One carbon pool by folate in Lacticaseibacillus casei
Subsystem of Lactobacillus casei strain AMBR2 (Tjmoutinho/Lactobacillus), a genome-scale metabolic model of Lacticaseibacillus casei. It holds 11 reactions and 7 genes.
The model file names no subsystems; reactions are grouped by the subsystem or pathway that their identifiers have in BiGG, VMH, KEGG or MetaCyc, so a group may be only a fragment of its pathway.

1. 5-methyltetrahydrofolate:NADP+ oxidoreductase, EC 1.5.1.20
   NADP + 5-Methyltetrahydrofolate ⇌ NADPH + H+ + 5-10-Methylenetetrahydrofolate  (cytosol)
   Genes: 1582__SBML_DOTeSBML_DOT__peg_._1133

2. 5,10-methylenetetrahydrofolate:NADP+ oxidoreductase, EC 1.5.1.5
   NADP + 5-10-Methylenetetrahydrofolate ⇌ NADPH + 5-10-Methenyltetrahydrofolate  (cytosol)
   Genes: 1582__SBML_DOTeSBML_DOT__peg_._971 and 1582__SBML_DOTeSBML_DOT__peg_._971

3. 5,10-Methenyltetrahydrofolate 5-hydrolase(decyclizing), EC 3.5.4.9
   H2O + 5-10-Methenyltetrahydrofolate ⇌ H+ + 10-Formyltetrahydrofolate  (cytosol)
   Genes: 1582__SBML_DOTeSBML_DOT__peg_._2091 or (1582__SBML_DOTeSBML_DOT__peg_._971 and 1582__SBML_DOTeSBML_DOT__peg_._971)

4. Formate:tetrahydrofolate ligase (ADP-forming), EC 6.3.4.3
   ATP + Formate + Tetrahydrofolate ⇌ ADP + Phosphate + 10-Formyltetrahydrofolate  (cytosol)
   Genes: 1582__SBML_DOTeSBML_DOT__peg_._2091

5. rxn03005, EC 2.1.2.2
   2 H+ + Tetrahydrofolate + N-Formyl-GAR ⇌ H2O + 5-10-Methenyltetrahydrofolate + GAR  (cytosol)
   Genes: 1582__SBML_DOTeSBML_DOT__peg_._857

6. S-Aminomethyldihydrolipoylprotein:(6S)-tetrahydrofolate aminomethyltransferase (ammonia-forming), EC 2.1.2.10
   H2O + 5-10-Methenyltetrahydrofolate ⇌ H+ + 5-Formyltetrahydrofolate  (cytosol)
   Genes: 1582__SBML_DOTeSBML_DOT__peg_._857

7. 5-Formyltetrahydrofolate:L-glutamate N-formiminotransferase, EC 2.1.2.5
   L-Glutamate + 5-Formyltetrahydrofolate ⇌ H+ + Tetrahydrofolate + N-Formyl-L-glutamate  (cytosol)
   Genes: 1582__SBML_DOTeSBML_DOT__peg_._984

8. 5,6,7,8-Tetrahydrofolate:NADP+ oxidoreductase, EC 1.5.1.3
   NADP + Tetrahydrofolate ⇌ NADPH + H+ + Dihydrofolate  (cytosol)
   Genes: 1582__SBML_DOTeSBML_DOT__peg_._673

9. Dihydrofolate:NADP+ oxidoreductase, EC 1.5.1.3
   NADP + Dihydrofolate ⇌ NADPH + H+ + Folate  (cytosol)
   Genes: 1582__SBML_DOTeSBML_DOT__peg_._673

10. 5-Formyltetrahydrofolate cyclo-ligase (ADP-forming), EC 6.3.3.2
   ATP + 5-Formyltetrahydrofolate → ADP + Phosphate + 5-10-Methenyltetrahydrofolate  (cytosol)
   Genes: 1582__SBML_DOTeSBML_DOT__peg_._1252

11. 5-methyltetrahydrofolate:NAD+ oxidoreductase, EC 1.5.1.20
   NAD + 5-Methyltetrahydrofolate ⇌ NADH + H+ + 5-10-Methylenetetrahydrofolate  (cytosol)
   Genes: 1582__SBML_DOTeSBML_DOT__peg_._1133

Genes: 1582__SBML_DOTeSBML_DOT__peg_._1133, 1582__SBML_DOTeSBML_DOT__peg_._971, 1582__SBML_DOTeSBML_DOT__peg_._984, 1582__SBML_DOTeSBML_DOT__peg_._2091, 1582__SBML_DOTeSBML_DOT__peg_._1252, 1582__SBML_DOTeSBML_DOT__peg_._857, 1582__SBML_DOTeSBML_DOT__peg_._673